L-leucine biosynthesis in Mycosarcoma maydis
Subsystem of Ustilago Maydis Genome-Scale Metabolic Model (iAMB-RWTH-Aachen/Ustilago_maydis-GEM), a genome-scale metabolic model of Mycosarcoma maydis. It holds 5 reactions and 5 genes.

1. 2-ISOPROPYLMALATESYN-RXN (_2-ISOPROPYLMALATESYN-RXN), EC 2.3.3.13
   3-methyl-2-oxobutanoate + acetyl-CoA + H2O -> H+ + (2S)-2-isopropylmalate + coenzyme A  (cytoplasm)
   Genes: um04156

2. 3-ISOPROPYLMALISOM-RXN (_3-ISOPROPYLMALISOM-RXN)
   (2S)-2-isopropylmalate -> 2-isopropylmaleate + H2O  (cytoplasm)
   Genes: um06010

3. 3-Isopropylmalate hydro-lyase (RXN-8991)
   2-isopropylmaleate + H2O -> (2R,3S)-3-isopropylmalate  (cytoplasm)
   Genes: um06010

4. 3-ISOPROPYLMALDEHYDROG-RXN (_3-ISOPROPYLMALDEHYDROG-RXN)
   (2R,3S)-3-isopropylmalate + NAD+ -> (2S)-2-isopropyl-3-oxosuccinate + NADH + H+  (cytoplasm)
   Genes: (um01245) or (um11181) or (um00407)

5. 2-Oxo-4-methyl-3-carboxypentanoate decarboxylation (RXN-7800)
   H+ + (2S)-2-isopropyl-3-oxosuccinate -> 4-methyl-2-oxopentanoate + CO2  (cytoplasm)